One subsystem of Rectum.out.p_ctg.gfa.seq.fa.len.circular.fa.160 (ParkinsonLab/ChickenGIT_modeling), a genome-scale metabolic model of an organism or community that the file does not name: 9 reactions and 4 genes.

1. Octanoyl-[acyl-carrier protein]:malonyl-[acyl-carrier-protein] C-acyltransferase (decarboxylating), EC 2.3.1.179, 2.3.1.41
   H+ + Octanoyl-ACP + Malonyl-acyl-carrierprotein- -> CO2 + 3-oxodecanoyl-acp + ACP  (cytosol)
   Genes: Rectum_out_p_ctg_gfa_seq_fa_len_circular_249473_250849 or Rectum_out_p_ctg_gfa_seq_fa_len_circular_911040_909823 or Rectum_out_p_ctg_gfa_seq_fa_len_circular_911723_911067

2. acetyl-CoA:[acyl-carrier-protein] S-acetyltransferase, EC 2.3.1.85, 2.3.1.86
   Acetyl-CoA + ACP <-> CoA + Acetyl-ACP  (cytosol)
   Genes: Rectum_out_p_ctg_gfa_seq_fa_len_circular_249473_250849 or Rectum_out_p_ctg_gfa_seq_fa_len_circular_911723_911067

3. Acyl-[acyl-carrier-protein]:malonyl-[acyl-carrier-protein] C-acyltransferase (decarboxylating), EC 2.3.1.179, 2.3.1.41
   H+ + Malonyl-acyl-carrierprotein- + Acetyl-ACP -> CO2 + Acetoacetyl-ACP + ACP  (cytosol)
   Genes: Rectum_out_p_ctg_gfa_seq_fa_len_circular_249473_250849 or Rectum_out_p_ctg_gfa_seq_fa_len_circular_911040_909823 or Rectum_out_p_ctg_gfa_seq_fa_len_circular_911723_911067

4. Malonyl-CoA:[acyl-carrier-protein] S-malonyltransferase, EC 2.3.1.39
   Malonyl-CoA + ACP -> CoA + Malonyl-acyl-carrierprotein-  (cytosol)
   Genes: Rectum_out_p_ctg_gfa_seq_fa_len_circular_249473_250849 or Rectum_out_p_ctg_gfa_seq_fa_len_circular_911723_911067 or Rectum_out_p_ctg_gfa_seq_fa_len_circular_912841_911879

5. Tetradecanoyl-[acyl-carrier protein]:malonyl-[acyl-carrier-protein] C-acyltransferase (decarboxylating), EC 2.3.1.179, 2.3.1.41
   H+ + Myristoyl-ACP + Malonyl-acyl-carrierprotein- -> CO2 + 3-oxohexadecanoyl-acp + ACP  (cytosol)
   Genes: Rectum_out_p_ctg_gfa_seq_fa_len_circular_249473_250849 or Rectum_out_p_ctg_gfa_seq_fa_len_circular_911040_909823 or Rectum_out_p_ctg_gfa_seq_fa_len_circular_911723_911067

6. dodecanoyl-[acyl-carrier-protein]:malonyl-[acyl-carrier-protein] C-acyltransferase (decarboxylating), EC 2.3.1.179, 2.3.1.41
   H+ + Dodecanoyl-ACP + Malonyl-acyl-carrierprotein- -> CO2 + 3-oxotetradecanoyl-acp + ACP  (cytosol)
   Genes: Rectum_out_p_ctg_gfa_seq_fa_len_circular_249473_250849 or Rectum_out_p_ctg_gfa_seq_fa_len_circular_911040_909823 or Rectum_out_p_ctg_gfa_seq_fa_len_circular_911723_911067

7. butyryl-[acyl-carrier protein]:malonyl-[acyl-carrier-protein] C-acyltransferase (decarboxylating), EC 2.3.1.179, 2.3.1.41
   H+ + Butyryl-ACP + Malonyl-acyl-carrierprotein- -> CO2 + 3-Oxohexanoyl-[acp] + ACP  (cytosol)
   Genes: Rectum_out_p_ctg_gfa_seq_fa_len_circular_249473_250849 or Rectum_out_p_ctg_gfa_seq_fa_len_circular_911040_909823 or Rectum_out_p_ctg_gfa_seq_fa_len_circular_911723_911067

8. Decanoyl-[acyl-carrier protein]:malonyl-[acyl-carrier-protein] C-acyltransferase (decarboxylating), EC 2.3.1.179, 2.3.1.41
   H+ + Decanoyl-ACP + Malonyl-acyl-carrierprotein- -> CO2 + 3-oxododecanoyl-acp + ACP  (cytosol)
   Genes: Rectum_out_p_ctg_gfa_seq_fa_len_circular_249473_250849 or Rectum_out_p_ctg_gfa_seq_fa_len_circular_911040_909823 or Rectum_out_p_ctg_gfa_seq_fa_len_circular_911723_911067

9. hexanoyl-[acyl-carrier protein]:malonyl-[acyl-carrier-protein] C-acyltransferase (decarboxylating), EC 2.3.1.179, 2.3.1.41
   H+ + Hexanoyl-ACP + Malonyl-acyl-carrierprotein- -> CO2 + 3-oxooctanoyl-acp + ACP  (cytosol)
   Genes: Rectum_out_p_ctg_gfa_seq_fa_len_circular_249473_250849 or Rectum_out_p_ctg_gfa_seq_fa_len_circular_911040_909823 or Rectum_out_p_ctg_gfa_seq_fa_len_circular_911723_911067

Genes: Rectum_out_p_ctg_gfa_seq_fa_len_circular_249473_250849, Rectum_out_p_ctg_gfa_seq_fa_len_circular_911040_909823, Rectum_out_p_ctg_gfa_seq_fa_len_circular_911723_911067, Rectum_out_p_ctg_gfa_seq_fa_len_circular_912841_911879

Subsystem: fatty acid biosynthesis initiation I